YT_bin_42_pep (JianfengLiu1/Biohydrogen_GEMs_iMeta): Transport, Inner Membrane
Organism: an organism or community that the file does not name
43 reactions and 23 genes.
The model file names no subsystems; reactions are grouped by the subsystem or pathway that their identifiers have in BiGG, VMH, KEGG or MetaCyc, so a group may be only a fragment of its pathway.

1. 1,2 diacylglycerol transport via flipping (periplasm to cytoplasm, n-C14:1)
   1,2-Diacyl-sn-glycerol (ditetradec-7-enoyl, n-C14:1) [periplasm] → 1,2-Diacyl-sn-glycerol (ditetradec-7-enoyl, n-C14:1) [cytosol]
   MetaNetX MNXR94677

2. 2 5 diketo D gluconate transport via proton symport  reversible  periplasm
   2,5-diketo-D-gluconate [periplasm] + H+ [periplasm] → 2,5-diketo-D-gluconate [cytosol] + H+ [cytosol]

3. Acetaldehyde reversible transport (periplasm)
   Acetaldehyde [periplasm] ⇌ Acetaldehyde [cytosol]
   Genes: none (spontaneous)
   MetaNetX MNXR95212

4. D-alanyl-D-alanine (DalaDala) transport via ABC system (periplasm)
   D-Alanyl-D-alanine [periplasm] + ATP [cytosol] + H2O [cytosol] → ADP [cytosol] + D-Alanyl-D-alanine [cytosol] + H+ [cytosol] + Phosphate [cytosol]
   Genes: YT_bin_42_GM000808 or (YT_bin_42_GM000717 and YT_bin_42_GM000808)
   MetaNetX MNXR95677

5. Calcium transport via ABC system (periplasm), EC 3.6.3.8
   ATP [cytosol] + Calcium [periplasm] + H2O [cytosol] → ADP [cytosol] + Calcium [cytosol] + H+ [cytosol] + Phosphate [cytosol]
   Genes: YT_bin_42_GM001457
   Rhea 18105, 18106; MetaNetX MNXR96434

6. Cadmium (Cd+2) transport out via proton antiport (periplasm)
   Cadmium [cytosol] + H+ [periplasm] + Potassium [periplasm] → Cadmium [periplasm] + H+ [cytosol] + Potassium [cytosol]
   Genes: YT_bin_42_GM000523
   MetaNetX MNXR96498

7. CO2 transporter via diffusion (periplasm)
   CO2 [periplasm] ⇌ CO2 [cytosol]
   Genes: none (spontaneous)
   MetaNetX MNXR96810

8. D-alanine transport via ABC peptide transporter
   D-Alanine [periplasm] + ATP [cytosol] + H2O [cytosol] → ADP [cytosol] + D-Alanine [cytosol] + H+ [cytosol] + Phosphate [cytosol]

9. M-diaminopimelic acid ABC transport (periplasm)
   Meso-2,6-Diaminoheptanedioate [periplasm] + ATP [cytosol] + H2O [cytosol] → Meso-2,6-Diaminoheptanedioate [cytosol] + ADP [cytosol] + H+ [cytosol] + Phosphate [cytosol]
   MetaNetX MNXR97146

10. D-arabinose transport via ABC system (periplasm)
   D Arabinose [periplasm] + ATP [cytosol] + H2O [cytosol] → ADP [cytosol] + D Arabinose [cytosol] + H+ [cytosol] + Phosphate [cytosol]
   Genes: YT_bin_42_GM000730
   MetaNetX MNXR95934

11. Ethanol reversible transport via diffusion (periplasm)
   Ethanol [periplasm] ⇌ Ethanol [cytosol]
   Genes: none (spontaneous)
   Rhea 35267, 35268; MetaNetX MNXR97980

12. Formaldehyde transport via diffusion (periplasm)
   Formaldehyde [periplasm] ⇌ Formaldehyde [cytosol]
   Genes: none (spontaneous)
   MetaNetX MNXR99238

13. Fructose transport via PEP:Pyr PTS (f6p generating) (periplasm)
   D-Fructose [periplasm] + Phosphoenolpyruvate [cytosol] → D-Fructose 6-phosphate [cytosol] + Pyruvate [cytosol]
   Genes: YT_bin_42_GM001440 or (YT_bin_42_GM001366 and YT_bin_42_GM001367) or (YT_bin_42_GM001367 and YT_bin_42_GM001440)
   MetaNetX MNXR99662

14. D-fructose transport via PEP:Pyr PTS (periplasm)
   D-Fructose [periplasm] + Phosphoenolpyruvate [cytosol] → D-Fructose 1-phosphate [cytosol] + Pyruvate [cytosol]
   Genes: YT_bin_42_GM001440
   MetaNetX MNXR99661

15. D-galactose transport via ABC system (periplasm), EC 3.6.3.17
   ATP [cytosol] + D-Galactose [periplasm] + H2O [cytosol] → ADP [cytosol] + D-Galactose [cytosol] + H+ [cytosol] + Phosphate [cytosol]
   Genes: YT_bin_42_GM000730
   MetaNetX MNXR100023

16. D-glucose transport via ABC system (periplasm), EC 3.6.3.17
   ATP [cytosol] + D-Glucose [periplasm] + H2O [cytosol] → ADP [cytosol] + D-Glucose [cytosol] + H+ [cytosol] + Phosphate [cytosol]
   Genes: YT_bin_42_GM000730
   MetaNetX MNXR100236

17. D-glucose transport via PEP:Pyr PTS (periplasm)
   D-Glucose [periplasm] + Phosphoenolpyruvate [cytosol] → D-Glucose 6-phosphate [cytosol] + Pyruvate [cytosol]
   Genes: YT_bin_42_GM001440 or (YT_bin_42_GM001366 and YT_bin_42_GM001367) or (YT_bin_42_GM001367 and YT_bin_42_GM001440)
   MetaNetX MNXR100237

18. Glycerol transport via channel (periplasm)
   Glycerol [cytosol] ⇌ Glycerol [periplasm]
   Genes: none (spontaneous)
   Rhea 29675, 29676; MetaNetX MNXR100343

19. Glutathione export via ABC system (cytoplasm to periplasm)
   ATP [cytosol] + Reduced glutathione [cytosol] + H2O [cytosol] → ADP [cytosol] + Reduced glutathione [periplasm] + H+ [cytosol] + Phosphate [cytosol]
   Genes: YT_bin_42_GM001681
   Rhea 29787, 29788; MetaNetX MNXR100447

20. H2O transport via diffusion (periplasm)
   H2O [periplasm] ⇌ H2O [cytosol]
   Genes: none (spontaneous)
   Rhea 29667, 29668; MetaNetX MNXR98641

21. H2s transport (periplasm)
   Hydrogen sulfide [cytosol] → Hydrogen sulfide [periplasm]
   Genes: none (spontaneous)
   MetaNetX MNXR100494

22. Hydrogen transport diffusion (periplasm)
   Hydrogen [periplasm] ⇌ Hydrogen [cytosol]
   Genes: (YT_bin_42_GM001357 and YT_bin_42_GM001358) (can also be spontaneous)
   MetaNetX MNXR100495

23. Lactose transport via proton aniport (periplasm)
   H+ [periplasm] + Lactose [cytosol] → H+ [cytosol] + Lactose [periplasm]
   Rhea 28863, 28864; MetaNetX MNXR101026

24. L-leucine transport via ABC system (periplasm)
   ATP [cytosol] + H2O [cytosol] + L-Leucine [periplasm] → ADP [cytosol] + H+ [cytosol] + L-Leucine [cytosol] + Phosphate [cytosol]
   Genes: YT_bin_42_GM001420
   Rhea 29807, 29808; MetaNetX MNXR101054

25. 2-O-alpha-mannosyl-D-glycerate transport via PEP:Pyr PTS (periplasm)
   2(alpha-D-Mannosyl)-D-glycerate [periplasm] + Phosphoenolpyruvate [cytosol] → 2(alpha-D-Mannosyl-6-phosphate)-D-glycerate [cytosol] + Pyruvate [cytosol]
   Genes: YT_bin_42_GM001440
   MetaNetX MNXR101394

26. Methanol reversible transport via diffusion (periplasm)
   Methanol [periplasm] ⇌ Methanol [cytosol]
   Genes: none (spontaneous)
   Rhea 34871, 34872; MetaNetX MNXR101464

27. Phosphatidate transport via ABC system (n-C14:1, periplasm)
   ATP [cytosol] + H2O [cytosol] + 1,2-ditetradec-7-enoyl-sn-glycerol 3-phosphate [cytosol] → ADP [cytosol] + H+ [cytosol] + 1,2-ditetradec-7-enoyl-sn-glycerol 3-phosphate [periplasm] + Phosphate [cytosol]
   Genes: YT_bin_42_GM000626 or YT_bin_42_GM000636 or YT_bin_42_GM001571
   MetaNetX MNXR102306

28. Phosphatidylglycerol transport via ABC system (n-C14:1, periplasm)
   ATP [cytosol] + H2O [cytosol] + Phosphatidylglycerol (ditetradec-7-enoyl, n-C14:1) [cytosol] → ADP [cytosol] + H+ [cytosol] + Phosphatidylglycerol (ditetradec-7-enoyl, n-C14:1) [periplasm] + Phosphate [cytosol]
   Genes: YT_bin_42_GM000626 or YT_bin_42_GM000636 or YT_bin_42_GM001571
   MetaNetX MNXR102518

29. Phosphatidylglycerophosphate transport via ABC system (n-C14:1, periplasm)
   ATP [cytosol] + H2O [cytosol] + Phosphatidylglycerophosphate (ditetradec-7-enoyl, n-C14:1) [cytosol] → ADP [cytosol] + H+ [cytosol] + Phosphatidylglycerophosphate (ditetradec-7-enoyl, n-C14:1) [periplasm] + Phosphate [cytosol]
   Genes: YT_bin_42_GM000626 or YT_bin_42_GM000636 or YT_bin_42_GM001571
   MetaNetX MNXR102552

30. Putrescine transport via ABC system (periplasm), EC 3.6.3.31
   ATP [cytosol] + H2O [cytosol] + Putrescine [periplasm] → ADP [cytosol] + H+ [cytosol] + Phosphate [cytosol] + Putrescine [cytosol]
   Genes: YT_bin_42_GM000134 or YT_bin_42_GM001708
   Rhea 29995, 29996; MetaNetX MNXR103338

31. D-ribose transport via ABC system (periplasm), EC 3.6.3.17
   ATP [cytosol] + H2O [cytosol] + D-Ribose [periplasm] → ADP [cytosol] + H+ [cytosol] + Phosphate [cytosol] + D-Ribose [cytosol]
   Genes: YT_bin_42_GM000256 or YT_bin_42_GM000433 or YT_bin_42_GM000730
   Rhea 29903, 29904; MetaNetX MNXR104034

32. Sulfite transport via ABC system (periplasm)
   ATP [cytosol] + H2O [cytosol] + Sulfite [periplasm] → ADP [cytosol] + H+ [cytosol] + Phosphate [cytosol] + Sulfite [cytosol]
   Genes: YT_bin_42_GM000134
   MetaNetX MNXR104458

33. Sucrose transport via PEP:Pyr  (periplasm)
   Phosphoenolpyruvate [cytosol] + Sucrose [periplasm] → Pyruvate [cytosol] + Sucrose 6-phosphate [cytosol]
   Genes: YT_bin_42_GM001440
   MetaNetX MNXR104643

34. Thiamine transport via ABC system (periplasm)
   ATP [cytosol] + H2O [cytosol] + Thiamin [periplasm] → ADP [cytosol] + H+ [cytosol] + Phosphate [cytosol] + Thiamin [cytosol]
   Genes: YT_bin_42_GM001709 or YT_bin_42_GM001710 or (YT_bin_42_GM001709 and YT_bin_42_GM001710)
   MetaNetX MNXR138862

35. L-threonine transport via ABC system (periplasm)
   ATP [cytosol] + H2O [cytosol] + L-Threonine [periplasm] → ADP [cytosol] + H+ [cytosol] + Phosphate [cytosol] + L-Threonine [cytosol]
   Genes: YT_bin_42_GM001420
   MetaNetX MNXR104849

36. L-valine transport via ABC system (periplasm)
   ATP [cytosol] + H2O [cytosol] + L-Valine [periplasm] → ADP [cytosol] + H+ [cytosol] + Phosphate [cytosol] + L-Valine [cytosol]
   Genes: YT_bin_42_GM001420
   Rhea 29803, 29804; MetaNetX MNXR105187

37. Zinc transport out via antiport (periplasm)
   H+ [periplasm] + Potassium [periplasm] + Zinc [cytosol] → H+ [cytosol] + Potassium [cytosol] + Zinc [periplasm]
   Genes: YT_bin_42_GM000523
   MetaNetX MNXR105279

38. Arsenate reversible transport via symport (periplasm)
   Arsenate [periplasm] + H+ [periplasm] → Arsenate [cytosol] + H+ [cytosol]
   Genes: YT_bin_42_GM001506
   MetaNetX MNXR96074

39. Arsenate transporter via sodium antiport (periplasm)
   Arsenate [cytosol] + Sodium [periplasm] → Arsenate [periplasm] + Sodium [cytosol]
   MetaNetX MNXR96075

40. Chromate transport via ABC system (periplasm)
   ATP [cytosol] + Chromate [periplasm] + H2O [cytosol] → ADP [cytosol] + Chromate [cytosol] + H+ [cytosol] + Phosphate [cytosol]
   Genes: YT_bin_42_GM000134
   MetaNetX MNXR96912

41. Chromate transport out via proton antiport (cytoplasm to periplasm)
   Chromate [cytosol] + H+ [periplasm] → Chromate [periplasm] + H+ [cytosol]
   Genes: YT_bin_42_GM001455
   MetaNetX MNXR96913

42. Spermidine transport via ABC system (periplasm), EC 3.6.3.31
   ATP [cytosol] + H2O [cytosol] + Spermidine [periplasm] → ADP [cytosol] + H+ [cytosol] + Phosphate [cytosol] + Spermidine [cytosol]
   Genes: YT_bin_42_GM000134 or YT_bin_42_GM001708
   Rhea 29999, 30000; MetaNetX MNXR104494

43. Spermidine transport out via proton antiport (periplasm)
   H+ [periplasm] + Spermidine [cytosol] → H+ [cytosol] + Spermidine [periplasm]
   Rhea 28735, 28736; MetaNetX MNXR104497

Genes: YT_bin_42_GM000808, YT_bin_42_GM000717, YT_bin_42_GM001506, YT_bin_42_GM001457, YT_bin_42_GM000523, YT_bin_42_GM000134, YT_bin_42_GM001455, YT_bin_42_GM000730, YT_bin_42_GM001440, YT_bin_42_GM001366, YT_bin_42_GM001367, YT_bin_42_GM001681, YT_bin_42_GM001357, YT_bin_42_GM001358, YT_bin_42_GM001420, YT_bin_42_GM000626, YT_bin_42_GM000636, YT_bin_42_GM001571, YT_bin_42_GM001708, YT_bin_42_GM000256, YT_bin_42_GM000433, YT_bin_42_GM001709, YT_bin_42_GM001710